AGORA2 Escherichia coli H591: Drug metabolism
Organism: Escherichia coli H591
185 reactions and 4 genes.

1. 1-hydroxy S-ibuprofen beta-glucuronidase
   1-hydroxy S-ibuprofen-glucuronide + Water → 1-hydroxy S-ibuprofen + D-glucuronate + proton  (cytosol)
   Genes: 656408.3.1758_56.peg

2. 1-OH-midazolam-glucuronide beta-glucuronidase
   1-OH-midazolam-glucuronide + Water → 1-OH-midazolam + D-glucuronate  (cytosol)
   Genes: 656408.3.1758_56.peg

3. 2-hydroxy-atorvastatin-acyl-glucuronide beta-glucuronidase
   2-hydroxy-atorvastatin-acyl-glucuronide + Water → 2-hydroxy-atorvastatin-acid / ortho-hydroxy-atorvastatin acid + D-glucuronate + proton  (cytosol)
   Genes: 656408.3.1758_56.peg

4. 2-hydroxy-atorvastatin-lactone-glucuronide beta-glucuronidase
   2-hydroxy-atorvastatin-lactone-glucuronide + Water → 2-hydroxy-atorvastatin-lactone / ortho-hydroxy-atorvastatin lactone + D-glucuronate  (cytosol)
   Genes: 656408.3.1758_56.peg

5. 2-hydroxy-S-ibuprofen beta-glucuronidase
   2-hydroxy S-ibuprofen-glucuronide + Water → 2-hydroxy-S-ibuprofen + D-glucuronate + proton  (cytosol)
   Genes: 656408.3.1758_56.peg

6. 2-Hydroxy Carbamazepine Glucuronide beta-glucuronidase
   2-Hydroxy Carbamazepine Glucuronide + Water → 2-Hydroxycarbamazepine + D-glucuronate  (cytosol)
   Genes: 656408.3.1758_56.peg

7. 2-Hydroxymetronidazole Glucuronide beta-glucuronidase
   2-Hydroxymetronidazole Glucuronide + Water → 2-Hydroxymetronidazole + D-glucuronate  (cytosol)
   Genes: 656408.3.1758_56.peg

8. 3-hydroxy S-ibuprofen beta-glucuronidase
   3-hydroxy S-ibuprofen-glucuronide + Water → 3-hydroxy S-ibuprofen + D-glucuronate + proton  (cytosol)
   Genes: 656408.3.1758_56.peg

9. 3-Hydroxy Carbamazepine Glucuronide beta-glucuronidase
   3-Hydroxy Carbamazepine Glucuronide + Water → 3-Hydroxycarbamazepine + D-glucuronate  (cytosol)
   Genes: 656408.3.1758_56.peg

10. 3-Hydroxydesloratadine Glucuronide beta-glucuronidase
   3-Hydroxydesloratadine Glucuronide + Water → 3-Hydroxydesloratadine + D-glucuronate  (cytosol)
   Genes: 656408.3.1758_56.peg

11. 3-Hydroxy N-Desethylamiodarone Glucuronide (3-Hydroxy_MDEA_Glc) (M15) beta-glucuronidase
   3-Hydroxy N-Desethylamiodarone Glucuronide (3-Hydroxy_MDEA_Glc) (M15) + Water → 3-Hydroxy N-Desethylamiodarone (3-Hydroxy_MDEA) (M8) + D-glucuronate  (cytosol)
   Genes: 656408.3.1758_56.peg

12. 3-Hydroxymorphinan O-Glucuronide beta-glucuronidase
   3-Hydroxymorphinan O-Glucuronide + Water → 3-Hydroxymorphinan + D-glucuronate  (cytosol)
   Genes: 656408.3.1758_56.peg

13. 4-Dehydroxytempol 1-O-Glucuronide beta-glucuronidase
   4-Dehydroxytempol 1-O-Glucuronide + Water → 4-Dehydroxytempol + D-glucuronate + proton  (cytosol)
   Genes: 656408.3.1758_56.peg

14. 4-OH-midazolam-glucuronide beta-glucuronidase
   4-OH-midazolam-glucuronide + Water → 4-OH-midazolam + D-glucuronate  (cytosol)
   Genes: 656408.3.1758_56.peg

15. 4-Hydroxydiclofenac Glucuronide beta-glucuronidase
   4-Hydroxydiclofenac Glucuronide + Water → 4-Hydroxydiclofenac + D-glucuronate + proton  (cytosol)
   Genes: 656408.3.1758_56.peg

16. 4-Hydroxybenzyl Ketoprofen Glucuronide beta-glucuronidase
   4-Hydroxybenzyl Ketoprofen Glucuronide + Water → 4-Hydroxybenzyl Ketoprofen + D-glucuronate + proton  (cytosol)
   Genes: 656408.3.1758_56.peg

17. 4-Hydroxy Levamisole Glucuronide beta-glucuronidase
   4-Hydroxy Levamisole Glucuronide + Water → 4-Hydroxy Levamisole (M1) + D-glucuronate  (cytosol)
   Genes: 656408.3.1758_56.peg

18. 4-Hydroxymethamphetamine Glucuronide beta-glucuronidase
   4-Hydroxymethamphetamine Glucuronide + Water → 4-Hydroxymethamphetamine + D-glucuronate + proton  (cytosol)
   Genes: 656408.3.1758_56.peg

19. 4-Hydroxypropranolol Glucuronide beta-glucuronidase
   4-Hydroxypropranolol Glucuronide + Water → 4-Hydroxypropanolol + D-glucuronate  (cytosol)
   Genes: 656408.3.1758_56.peg

20. 4-Hydroxy Triazolam Glucuronide beta-glucuronidase
   4-Hydroxy Triazolam Glucuronide + Water → 4-Hydroxytriazolam + D-glucuronate  (cytosol)
   Genes: 656408.3.1758_56.peg

21. 4-Hydroxyvoriconazole Glucuronide beta-glucuronidase
   4-Hydroxyvoriconazole Glucuronide + Water → 4-Hydroxyvoriconazole + D-glucuronate + proton  (cytosol)
   Genes: 656408.3.1758_56.peg

22. Dihydrouracil Dehydrogenase (NADP) (5,6-dihydro-fluorouracil)
   5,6-Dihydro-5-fluorouracil + Nicotinamide adenine dinucleotide phosphate ⇌ 5-Fluorouracil + proton + Nicotinamide adenine dinucleotide phosphate - reduced  (cytosol)
   Genes: 656408.3.2390_36.peg

23. 5-hydroxy-fluvastatin-glucuronide beta-glucuronidase
   5-hydroxy-fluvastatin-glucuronide + Water → 5-hydroxy-fluvastatin + D-glucuronate  (cytosol)
   Genes: 656408.3.1758_56.peg

24. 5-Hydroxy-Sulfapyridine-O-Glucuronide beta-glucuronidase
   5-Hydroxy-Sulfapyridine-O-Glucuronide + Water → 5-Hydroxy-Sulfapyridine + D-glucuronate + proton  (cytosol)
   Genes: 656408.3.1758_56.peg

25. 6-beta-OH-gliclazide-glucuronide beta-glucuronidase
   6-beta-OH-gliclazide-glucuronide + Water → 6-beta-OH-gliclazide + D-glucuronate  (cytosol)
   Genes: 656408.3.1758_56.peg

26. 6-hydroxy-fluvastatin-glucuronide beta-glucuronidase
   6-hydroxy-fluvastatin-glucuronide + Water → 6-hydroxy-fluvastatin + D-glucuronate  (cytosol)
   Genes: 656408.3.1758_56.peg

27. 7-beta-OH-gliclazide beta-glucuronidase
   7-beta-OH-gliclazide-glucuronide + Water → 7-beta-OH-gliclazide + D-glucuronate  (cytosol)
   Genes: 656408.3.1758_56.peg

28. 7-hydroxy-Efavirenz Glucuronide beta-glucuronidase
   7-hydroxy-Efavirenz Glucuronide + Water → 7-hydroxy-Efavirenz + D-glucuronate + proton  (cytosol)
   Genes: 656408.3.1758_56.peg

29. 8 14-Dihydroxyefavirenz Glucuronide beta-glucuronidase
   8,14-Dihydroxyefavirenz Glucuronide + Water → 8,14-Dihydroxyefavirenz + D-glucuronate + proton  (cytosol)
   Genes: 656408.3.1758_56.peg

30. 8-hydroxy-Efavirenz Glucuronide beta-glucuronidase
   8-hydroxy-Efavirenz Glucuronide + Water → 8-hydroxy-Efavirenz + D-glucuronate + proton  (cytosol)
   Genes: 656408.3.1758_56.peg

31. 5-aminosalicylic acid acetylation
   5-Aminosalicylic Acid (Mesalamine) + Acetyl-CoA → N-Acetyl-5-Aminosalicylic Acid + Coenzyme A  (cytosol)
   Genes: 656408.3.1615_48.peg

32. Acetaminophen glucuronide beta-glucuronidase
   Acetaminophen glucuronide + Water → acetaminophen/ paracetamol + D-glucuronate  (cytosol)
   Genes: 656408.3.1758_56.peg

33. Acetaminophen Glucuronide beta-glucuronidase
   Acetaminophen Glucuronide + Water → acetaminophen/ paracetamol + D-glucuronate  (cytosol)
   Genes: 656408.3.1758_56.peg

34. Acetyl 4-Aminobenzoylglycine Glucuronide beta-glucuronidase
   Acetyl 4-Aminobenzoylglycine Glucuronide + Water → Acetyl 4-Aminobenzoylglycine + D-glucuronate  (cytosol)
   Genes: 656408.3.1758_56.peg

35. Glycerone Phosphate Phosphohydrolase (Fostamatinib), periplasmatic
   O2 [periplasm] + R788 (Fostamatinib) [periplasm] → Carbon dioxide [periplasm] + proton [cytosol] + hydrogenphosphate [cytosol] + R406 [periplasm]

36. 4-Hydroxyalprazolam Glucuronide beta-glucuronidase
   4-Hydroxyalprazolam Glucuronide + Water → 4-Hydroxyalprazolam + D-glucuronate  (cytosol)
   Genes: 656408.3.1758_56.peg

37. Alpha-Hydroxyalprazolam Glucuronide beta-glucuronidase
   Alpha-Hydroxyalprazolam Glucuronide + Water → Alpha-Hydroxyalprazolam + D-glucuronate  (cytosol)
   Genes: 656408.3.1758_56.peg

38. Desmethylalfentanil Glucuronide (AM14 Glucuronide) beta-glucuronidase
   Desmethylalfentanil Glucuronide (AM14 Glucuronide) + Water → Desmethylalfentanil (AM14) + D-glucuronate + proton  (cytosol)
   Genes: 656408.3.1758_56.peg

39. AM1c-glucuronide (cyclosporine) beta-glucuronidase
   AM1c-glucuronide (cyclosporine) + Water → AM1c (cyclosporine) + D-glucuronate  (cytosol)
   Genes: 656408.3.1758_56.peg

40. N-(4-Hydroxyphenyl)Propanamide Glucuronide (AM5 Glucuronide) beta-glucuronidase
   N-(4-Hydroxyphenyl)Propanamide Glucuronide (AM5 Glucuronide) + Water → N-(4-Hydroxyphenyl)Propanamide (AM5) + D-glucuronate + proton  (cytosol)
   Genes: 656408.3.1758_56.peg

41. Desmethylnoralfentanil Glucuronide (AM6 Glucuronide) beta-glucuronidase
   Desmethylnoralfentanil Glucuronide (AM6 Glucuronide) + Water → Desmethylnoralfentanil (AM6) + D-glucuronate + proton  (cytosol)
   Genes: 656408.3.1758_56.peg

42. Carboxylamiodarone Glucuronide (M19) beta-glucuronidase
   Carboxylamiodarone Glucuronide (M19) + Water → Carboxylamiodarone (M12) + D-glucuronate + proton  (cytosol)
   Genes: 656408.3.1758_56.peg

43. Amiodarone Glucuronide (M16) beta-glucuronidase
   Amiodarone Glucuronide (M16) + Water → Amiodarone + D-glucuronate + proton  (cytosol)
   Genes: 656408.3.1758_56.peg

44. Amantadine M6 Glucuronide beta-glucuronidase
   Amantadine M6 Glucuronide + Water → Oxidation Product Of M3 M6 + D-glucuronate  (cytosol)
   Genes: 656408.3.1758_56.peg

45. 4-Aminobenzoylglycine Glucuronide beta-glucuronidase
   4-Aminobenzoylglycine Glucuronide + Water → 4-Aminobenzoylglycine + D-glucuronate  (cytosol)
   Genes: 656408.3.1758_56.peg

46. atorvastatin-acyl-glucuronide / G2 beta-glucuronidase
   atorvastatin-acyl-glucuronide / G2 → atorvastatin-lactone + D-glucuronate  (cytosol)
   Genes: 656408.3.1758_56.peg

47. atorvastatin-ether-glucuronide -G1 beta-glucuronidase
   atorvastatin-ether-glucuronide -G1 + 2 Water → atorvastatin-acid + 2 D-glucuronate  (cytosol)
   Genes: 656408.3.1758_56.peg

48. atorvastatin-lactone-ether-glucuronide / G3 beta-glucuronidase
   atorvastatin-lactone-ether-glucuronide / G3 + Water → atorvastatin-lactone + D-glucuronate  (cytosol)
   Genes: 656408.3.1758_56.peg

49. Bis-(P-Hydroxy-Phenyl)-Pyridyl-2-Methane Glucuronide beta-glucuronidase
   Bis-(P-Hydroxy-Phenyl)-Pyridyl-2-Methane Glucuronide + Water → (Bis-(P-Hydroxyphenyl)-Pyridyl-2-Methane + D-glucuronate + proton  (cytosol)
   Genes: 656408.3.1758_56.peg

50. BILR M10 beta-glucuronidase
   BILR M10 + Water → BILR 355 + D-glucuronate + proton  (cytosol)
   Genes: 656408.3.1758_56.peg

51. BILR M12 beta-glucuronidase
   BILR M12 + Water → BILR M7 + D-glucuronate + proton  (cytosol)
   Genes: 656408.3.1758_56.peg

52. BILR M15 beta-glucuronidase
   BILR M15 + Water → BILR M14 + D-glucuronate + proton  (cytosol)
   Genes: 656408.3.1758_56.peg

53. BILR M16 beta-glucuronidase
   BILR M16 + Water → BILR 355 + D-glucuronate + proton  (cytosol)
   Genes: 656408.3.1758_56.peg

54. Bosentan Glucuronide beta-glucuronidase
   Bosentan Glucuronide + Water → Bosentan + D-glucuronate + proton  (cytosol)
   Genes: 656408.3.1758_56.peg

55. Benzoic Acid Glucuronide beta-glucuronidase
   Benzoic Acid Glucuronide + Water → benzoate + D-glucuronate + proton  (cytosol)
   Genes: 656408.3.1758_56.peg

56. Chloramphenicol Microbiota nitroreduction, periplasmatic
   Chloramphenicol [periplasm] + proton [cytosol] + Nicotinamide adenine dinucleotide phosphate - reduced [cytosol] ⇌ Water [cytosol] + Nicotinamide adenine dinucleotide phosphate [cytosol] + Nitrosochloramphenicol [periplasm]

57. S-carboxy ibuprofen beta-glucuronidase
   S-carboxy ibuprofen glucuronide + Water → S-carboxy ibuprofen + D-glucuronate + proton  (cytosol)
   Genes: 656408.3.1758_56.peg

58. Carbamazepine Glucuronide beta-glucuronidase
   Carbamazepine Glucuronide + Water → Carbamazepine + D-glucuronate  (cytosol)
   Genes: 656408.3.1758_56.peg

59. Cytochrome Cbb3 oxidase (Ubiquinol), periplasmatic
   4 proton [cytosol] + 0.5 O2 [cytosol] + Ubiquinol-8 [cytosol] → Water [cytosol] + 4 proton [periplasm] + Ubiquinone-8 [cytosol]

60. CD6168 Glucuronide beta-glucuronidase
   CD6168 Glucuronide + Water → CD6168 + D-glucuronate + 2 proton  (cytosol)
   Genes: 656408.3.1758_56.peg

61. Chloramphenicol 3-Glucuronide beta-glucuronidase
   Chloramphenicol 3-Glucuronide + Water → Chloramphenicol + D-glucuronate  (cytosol)
   Genes: 656408.3.1758_56.peg

62. Carboxycelecoxib Glucuronide beta-glucuronidase
   Carboxycelecoxib Glucuronide + Water → Carboxycelecoxib + D-glucuronate + proton  (cytosol)
   Genes: 656408.3.1758_56.peg

63. Celecoxib Glucuronide beta-glucuronidase
   Celecoxib Glucuronide + Water → Celecoxib + D-glucuronate  (cytosol)
   Genes: 656408.3.1758_56.peg

64. Clopidogrel Acyl-Beta-D-Glucuronide beta-glucuronidase
   Clopidogrel Acyl-Beta-D-Glucuronide + Water → Clopidogrel Carboxylic Acid + D-glucuronate  (cytosol)
   Genes: 656408.3.1758_56.peg

65. cerivastatin-M1-glucuronide beta-glucuronidase
   cerivastatin-M1-glucuronide + Water → cerivastatin-M1 + D-glucuronate  (cytosol)
   Genes: 656408.3.1758_56.peg

66. cerivastatin-M23-glucuronide beta-glucuronidase
   cerivastatin-M23-glucuronide + Water → cerivastatin-M23 + D-glucuronate  (cytosol)
   Genes: 656408.3.1758_56.peg

67. Clonazepam Microbiota nitroreduction, periplasmatic
   Clonazepam [periplasm] + 3 proton [cytosol] + 3 Nicotinamide adenine dinucleotide phosphate - reduced [cytosol] ⇌ 7-Aminoclonazepam [periplasm] + 2 Water [cytosol] + 3 Nicotinamide adenine dinucleotide phosphate [cytosol]

68. Deaminated Amiodarone Glucuronide (M14) beta-glucuronidase
   Deaminated Amiodarone Glucuronide (M14) + Water → Deaminated Amiodarone (M5) + D-glucuronate  (cytosol)
   Genes: 656408.3.1758_56.peg

69. Diclofenac Acyl Glucuronide beta-glucuronidase
   Diclofenac Acyl Glucuronide + Water → Diclofenac + D-glucuronate + proton  (cytosol)
   Genes: 656408.3.1758_56.peg

70. Di-N-Desethylamiodarone Glucuronide Conjugate (DDEA_Glc) beta-glucuronidase
   Di-N-Desethylamiodarone Glucuronide Conjugate (DDEA_Glc) + Water → Di-N-Desethylamiodarone (DDEA) + D-glucuronate  (cytosol)
   Genes: 656408.3.1758_56.peg

71. Desmethylastemozole Glucuronide beta-glucuronidase
   Desmethylastemozole Glucuronide + Water → Desmethylastemizole + D-glucuronate  (cytosol)
   Genes: 656408.3.1758_56.peg

72. Digoxin 16-Glucuronide beta-glucuronidase
   Digoxin 16-Glucuronide + Water → Digoxin + D-glucuronate + proton  (cytosol)
   Genes: 656408.3.1758_56.peg

73. Deleobuvir Glucuronide beta-glucuronidase
   Deleobuvir Glucuronide + Water → Deleobuvir + D-glucuronate + 2 proton  (cytosol)
   Genes: 656408.3.1758_56.peg

74. Donepezil Metabolite M11 beta-glucuronidase
   Donepezil Metabolite M11 + Water → 6-O-Desmethyldonepezil + D-glucuronate  (cytosol)
   Genes: 656408.3.1758_56.peg

75. Donepezil Metabolite M12 beta-glucuronidase
   Donepezil Metabolite M12 + Water → 5-O-Desmethyl Donepezil + D-glucuronate  (cytosol)
   Genes: 656408.3.1758_56.peg

76. Donepezil Metabolite M13 beta-glucuronidase
   Donepezil Metabolite M13 + Water → Donepezil Metabolite M9 + D-glucuronate  (cytosol)
   Genes: 656408.3.1758_56.peg

77. Donepezil Metabolite M14 beta-glucuronidase
   Donepezil Metabolite M14 + Water → Donepezil Metabolite M9 + D-glucuronate  (cytosol)
   Genes: 656408.3.1758_56.peg

78. Etravarine Dihydroxylated Glucuronide beta-glucuronidase
   Etravarine Dihydroxylated Glucuronide + Water → Etravarine Dihydroxylated (M4, M5, M6) + D-glucuronate + proton  (cytosol)
   Genes: 656408.3.1758_56.peg

79. Dihydroxyvoriconazole Glucuronide beta-glucuronidase
   Dihydroxyvoriconazole Glucuronide + Water → Dihydroxyvoriconazole + D-glucuronate + proton  (cytosol)
   Genes: 656408.3.1758_56.peg

80. Dextrorphan O-Glucuronide beta-glucuronidase
   Dextrorphan O-Glucuronide + Water → Dextrorphan + D-glucuronate + proton  (cytosol)
   Genes: 656408.3.1758_56.peg

81. Efavirenz Glucuronide beta-glucuronidase
   Efavirenz Glucuronide + Water → Efavirenz + D-glucuronate + proton  (cytosol)
   Genes: 656408.3.1758_56.peg

82. Eltrombopag Glucuronide (M2) beta-glucuronidase
   Eltrombopag Glucuronide (M2) + Water → Eltrombopag + D-glucuronate + proton  (cytosol)
   Genes: 656408.3.1758_56.peg

83. Eltrombopag M4 (Glucuronide Conjugate) beta-glucuronidase
   Eltrombopag M4 (Glucuronide Conjugate) + Water → D-glucuronate + proton + Sb_Y (Intermediate Of M4)  (cytosol)
   Genes: 656408.3.1758_56.peg

84. Estradiol-17-glucuronide beta-glucuronidase
   17beta-estradiol 3-glucosiduronic acid + Water → Estradiol c + D-glucuronate + proton  (cytosol)
   Genes: 656408.3.1758_56.peg

85. Estriol-16-glucuronide beta-glucuronidase
   16-Glucuronide-estriol + Water → Estriol c + D-glucuronate + proton  (cytosol)
   Genes: 656408.3.1758_56.peg

86. Estrone-3-glucuronide beta-glucuronidase
   estrone 3-glucosiduronic acid + Water → Estrone cytosol + D-glucuronate + proton  (cytosol)
   Genes: 656408.3.1758_56.peg

87. Ezetimibe Glucuronide beta-glucuronidase
   Ezetimibe Glucuronide + Water → Ezetimibe + D-glucuronate  (cytosol)
   Genes: 656408.3.1758_56.peg

88. Cytosine Deaminase (5-Fluorocytosine)
   5-Fluorocytosine + Water + proton → 5-Fluorouracil + Ammonium  (cytosol)
   Genes: 656408.3.269.peg

89. Cytosine Deaminase (5-Fluorocytosine), periplasmatic
   5-Fluorocytosine + Water + proton → 5-Fluorouracil + Ammonium  (periplasm)

90. fluvstatin-glucuronide beta-glucuronidase
   fluvstatin-glucuronide + Water → fluvastatin + D-glucuronate  (cytosol)
   Genes: 656408.3.1758_56.peg

91. des-isopropyl-dihydro-fluvastatin-tetranor-glucuronide beta-glucuronidase
   des-isopropyl-dihydro-fluvastatin-tetranor-glucuronide + Water → des-isopropyl-dihydro-fluvastatin-tetranor + D-glucuronate  (cytosol)
   Genes: 656408.3.1758_56.peg

92. Galantamine Glucuronide beta-glucuronidase
   Galantamine Glucuronide + Water → D-glucuronate + Galantamine  (cytosol)
   Genes: 656408.3.1758_56.peg

93. Gemfibrozil 1-O-Beta-Glucuronide beta-glucuronidase
   Gemfibrozil 1-O-Beta-Glucuronide + Water → D-glucuronate + Gemfibrozil + proton  (cytosol)
   Genes: 656408.3.1758_56.peg

94. M3 Glucuronide beta-glucuronidase
   M3 Glucuronide + Water → D-glucuronate + Gemfibrozil M3 (Benzoic Acid Metabolite) + proton  (cytosol)
   Genes: 656408.3.1758_56.peg

95. M2 Glucuronide beta-glucuronidase
   M2 Glucuronide + Water → D-glucuronate + Gemfibrozil M2 (Benzyl Alcohol Metabolite) + proton  (cytosol)
   Genes: 656408.3.1758_56.peg

96. M1 Glucuronide beta-glucuronidase
   M1 Glucuronide + Water → D-glucuronate + Gemfibrozil M1 (4-Ring Hydroxylated Metabolite) + proton  (cytosol)
   Genes: 656408.3.1758_56.peg

97. glucuronide-thiomethyl-acetaminophen conjugate beta-glucuronidase
   glucuronide-thiomethyl-acetaminophen conjugate + Water → D-glucuronate + thiomethyl-conjugate-acetaminophen  (cytosol)
   Genes: 656408.3.1758_56.peg

98. H+/K+ Gastric/Non-Gastric P-ATPase And ABC ATPase, periplasmatic, EC 3.6.3.10, 3.6.3.12
   ATP [cytosol] + Water [cytosol] + potassium [periplasm] → ADP [cytosol] + proton [periplasm] + potassium [cytosol] + hydrogenphosphate [cytosol]

99. Hesperetin 3 7-Diglucuronide beta-glucuronidase
   Water + Hesperetin 3,7-Diglucuronide → D-glucuronate + Hesperetin 7-O-Glucuronide (Aglycone Of Hesperidin)  (cytosol)
   Genes: 656408.3.1758_56.peg

100. Hesperetin 7-O-Glucuronide (Aglycone Of Hesperidin) beta-glucuronidase
   Water + Hesperetin 7-O-Glucuronide (Aglycone Of Hesperidin) → D-glucuronate + Hesperetin  (cytosol)
   Genes: 656408.3.1758_56.peg

101. Hesperetin 3 7-Diglucuronide beta-glucuronidase
   Water + Hesperetin 3,7-Diglucuronide → D-glucuronate + Hesperetin 3-O-Glucuronide (Aglycone Of Hesperidin)  (cytosol)
   Genes: 656408.3.1758_56.peg

102. Hesperetin 3-O-Glucuronide (Aglycone Of Hesperidin) beta-glucuronidase
   Water + Hesperetin 3-O-Glucuronide (Aglycone Of Hesperidin) → D-glucuronate + Hesperetin  (cytosol)
   Genes: 656408.3.1758_56.peg

103. Hesperetin 3-O-Glucuronide 7-Sulfate beta-glucuronidase
   Water + Hesperetin 3-O-Glucuronide 7-Sulfate → D-glucuronate + proton + Hesperetin 7-O-Sulfate  (cytosol)
   Genes: 656408.3.1758_56.peg

104. Hesperetin 7-O-Glucuronide 3-Sulfate beta-glucuronidase
   Water + Hesperetin 7-O-Glucuronide 3-Sulfate → D-glucuronate + proton + Hesperetin 3-O-Sulfate  (cytosol)
   Genes: 656408.3.1758_56.peg

105. ibuprofen acyl glucuronide beta-glucuronidase
   Water + ibuprofen acyl glucuronide → D-glucuronate + proton + ibuprofen-S  (cytosol)
   Genes: 656408.3.1758_56.peg

106. Indomethacin Glucuronide beta-glucuronidase
   Water + Indomethacin Glucuronide → D-glucuronate + proton + Indomethacin  (cytosol)
   Genes: 656408.3.1758_56.peg

107. Indanyl Glucuronide M1 beta-glucuronidase
   Water + Indanyl Glucuronide M1 → D-glucuronate + proton + Indinavir  (cytosol)
   Genes: 656408.3.1758_56.peg

108. 5-aminosalicylic acid acetylation
   Acetyl-CoA + Isoniazid ⇌ N-Acetylisoniazid + Coenzyme A  (cytosol)
   Genes: 656408.3.1615_48.peg

109. Isosorbide 5-Mononitrate 2-Beta-D-Glucuronide beta-glucuronidase
   Water + Isosorbide 5-Mononitrate 2-Beta-D-Glucuronide → D-glucuronate + Isosorbide 5-Mononitrate  (cytosol)
   Genes: 656408.3.1758_56.peg

110. Ketoprofen Glucuronide beta-glucuronidase
   Water + Ketoprofen Glucuronide → D-glucuronate + proton + Ketoprofen (2-(3-Benzoylphenyl)Propionic Acid)  (cytosol)
   Genes: 656408.3.1758_56.peg

111. Losartan-N1-glucuronide beta-glucuronidase
   Water + Losartan-N1-glucuronide → D-glucuronate + proton + Losartan  (cytosol)
   Genes: 656408.3.1758_56.peg

112. Losartan-M4 (glucuronide derivative) beta-glucuronidase
   Water + Losartan-M4 (glucuronide derivative) → D-glucuronate + proton + Losartan-E3174/ losartan-M6  (cytosol)
   Genes: 656408.3.1758_56.peg

113. Losartan-N2-glucuronide / Losartan-M7 beta-glucuronidase
   Water + Losartan-N2-glucuronide / Losartan-M7 → D-glucuronate + proton + Losartan  (cytosol)
   Genes: 656408.3.1758_56.peg

114. Midazolam-glucuronide beta-glucuronidase
   Water + Midazolam-Glucuronide → D-glucuronate + proton + Midazolam  (cytosol)
   Genes: 656408.3.1758_56.peg

115. Midazolam Glucuronide beta-glucuronidase
   Water + Midazolam Glucuronide → D-glucuronate + Midazolam  (cytosol)
   Genes: 656408.3.1758_56.peg

116. Misonidazole Glucuronide beta-glucuronidase
   Water + Misonidazole Glucuronide → D-glucuronate + Misonidazole  (cytosol)
   Genes: 656408.3.1758_56.peg

117. Morphine 3-Glucuronide beta-glucuronidase
   Water + Morphine 3-Glucuronide → D-glucuronate + proton + Morphine  (cytosol)
   Genes: 656408.3.1758_56.peg

118. Morphine 6-Glucuronide beta-glucuronidase
   Water + Morphine 6-Glucuronide → D-glucuronate + proton + Morphine  (cytosol)
   Genes: 656408.3.1758_56.peg

119. Metronidazole Beta-D-Glucuronide beta-glucuronidase
   Water + Metronidazole Beta-D-Glucuronide → D-glucuronate + Metronidazole  (cytosol)
   Genes: 656408.3.1758_56.peg

120. Nisoldipine (M5) Glucuronide beta-glucuronidase
   Water + Nisoldipine (M5) Glucuronide → D-glucuronate + proton + Nisoldipine (M5)  (cytosol)
   Genes: 656408.3.1758_56.peg

121. Norverapamil Glucuronide beta-glucuronidase
   Water + proton + Norverapamil Glucuronide → D-glucuronate + Norverapamil  (cytosol)
   Genes: 656408.3.1758_56.peg

122. beta-glucuronidase reaction product export Norverapamil, periplasmatic
   Norverapamil [cytosol] → Norverapamil [periplasm]

123. Nitrazepam Microbiota nitroreduction, periplasmatic
   3 proton [periplasm] + 3 Nicotinamide adenine dinucleotide phosphate - reduced [cytosol] + Nitrazepam, Benzalin, Neozepam [periplasm] ⇌ 7-Amino Nitrozepam [periplasm] + 2 Water [periplasm] + 3 Nicotinamide adenine dinucleotide phosphate [cytosol]

124. N-Hydroxylated Phenacetin Glucuronide beta-glucuronidase
   N-Hydroxylated Phenacetin Glucuronide + Water → N-Hydroxylated Phenacetin + D-glucuronate  (cytosol)
   Genes: 656408.3.1758_56.peg

125. O-Desmethylepigalantamine Glucuronide beta-glucuronidase
   Water + O-Desmethylepigalantamine Glucuronide → D-glucuronate + O-Desmethylepigalantamine  (cytosol)
   Genes: 656408.3.1758_56.peg

126. O-Desmethylgalantamine Glucuronide beta-glucuronidase
   Water + O-Desmethylgalantamine Glucuronide → D-glucuronate + O-Desmethylgalantamine  (cytosol)
   Genes: 656408.3.1758_56.peg

127. Etravarine Monohydroxylated Glucuronide (M7) beta-glucuronidase
   Water + Etravarine Monohydroxylated Glucuronide (M7) → D-glucuronate + proton + Etravarine Monohydroxylated (M1, M2, M3)  (cytosol)
   Genes: 656408.3.1758_56.peg

128. Phenobarbital O-Glucuronide beta-glucuronidase
   Water + Phenobarbital O-Glucuronide → D-glucuronate + P-Hydroxyphenobarbital  (cytosol)
   Genes: 656408.3.1758_56.peg

129. 3-(3-Hydroxyphenyl)Propionate Glucuronide beta-glucuronidase
   Water + 3-(3-Hydroxyphenyl)Propionate Glucuronide → D-glucuronate + p-hydroxyphenylpropionic acid  (cytosol)
   Genes: 656408.3.1758_56.peg

130. Phenacetin Glucuronide beta-glucuronidase
   Water + Phenacetin Glucuronide → N-Hydroxylated Phenacetin + D-glucuronate  (cytosol)
   Genes: 656408.3.1758_56.peg

131. Probenecid Acyl Beta-D-Glucuronide beta-glucuronidase
   Water + Probenecid Acyl Beta-D-Glucuronide → D-glucuronate + proton + Probenecid  (cytosol)
   Genes: 656408.3.1758_56.peg

132. Prontosil Glucuronide beta-glucuronidase
   Water + Prontosil Glucuronide → D-glucuronate + Prontosil  (cytosol)
   Genes: 656408.3.1758_56.peg

133. Propranolol Glucuronide beta-glucuronidase
   Water + Propranolol Glucuronide → D-glucuronate + Propranolol  (cytosol)
   Genes: 656408.3.1758_56.peg

134. Paroxetine Mii Glucuronide beta-glucuronidase
   Water + Paroxetine Mii Glucuronide → D-glucuronate + proton + Paroxetine Mii  (cytosol)
   Genes: 656408.3.1758_56.peg

135. Paroxetine Mi Glucuronide beta-glucuronidase
   Water + Paroxetine Mi Glucuronide → D-glucuronate + proton + Paroxetine Mi  (cytosol)
   Genes: 656408.3.1758_56.peg

136. pitavastatin-glucuronide beta-glucuronidase
   2 Water + pitavastatin-glucuronide → 2 D-glucuronate + 2 proton + pitavastatin  (cytosol)
   Genes: 656408.3.1758_56.peg

137. pravastatin glucuronide beta-glucuronidase
   Water + pravastatin glucuronide → D-glucuronate + pravastatin  (cytosol)
   Genes: 656408.3.1758_56.peg

138. Lactam N-Glucuronide Of R406 beta-glucuronidase
   Water + Lactam N-Glucuronide Of R406 → D-glucuronate + proton + R406  (cytosol)
   Genes: 656408.3.1758_56.peg

139. Glucuronide R529 beta-glucuronidase
   Water + Glucuronide R529 → D-glucuronate + proton + R529  (cytosol)
   Genes: 656408.3.1758_56.peg

140. Regorafenib-glucuronide beta-glucuronidase
   Water + regorafenib-N-ß-glucuronide → D-glucuronate + proton + Regorafenib  (cytosol)
   Genes: 656408.3.1758_56.peg

141. Repaglinide Acyl-Beta-D-Glucuronide beta-glucuronidase
   Water + Repaglinide Acyl-Beta-D-Glucuronide → D-glucuronate + proton + Repaglinide  (cytosol)
   Genes: 656408.3.1758_56.peg

142. SKF 104557 Carbamyl Glucuronide beta-glucuronidase
   Water + SKF 104557 Carbamyl Glucuronide → Carbon dioxide + D-glucuronate + proton + SKF 104557 (N-Despropyl Ropinirole)  (cytosol)
   Genes: 656408.3.1758_56.peg

143. SKF 96990 Glucuronide beta-glucuronidase
   Water + SKF 96990 Glucuronide → D-glucuronate + SKF 96990  (cytosol)
   Genes: 656408.3.1758_56.peg

144. SKF 89124 Glucuronide beta-glucuronidase
   Water + SKF 89124 Glucuronide → D-glucuronate + Hydroxy Ropinirole  (cytosol)
   Genes: 656408.3.1758_56.peg

145. rosuvastatin-glucuronide beta-glucuronidase
   2 Water + rosuvastatin-glucuronide → 2 D-glucuronate + 2 proton + rosuvastatin  (cytosol)
   Genes: 656408.3.1758_56.peg

146. R-6-Hydroxywarfarin Glucuronate beta-glucuronidase
   R-6-Hydroxywarfarin Glucuronate + Water → R-6-Hydroxywarfarin + D-glucuronate + 2 proton  (cytosol)
   Genes: 656408.3.1758_56.peg

147. R-7-Hydroxy Warfarin Glucuronate beta-glucuronidase
   R-7-Hydroxy Warfarin Glucuronate + Water → R-7-Hydroxywarfarin + D-glucuronate + 2 proton  (cytosol)
   Genes: 656408.3.1758_56.peg

148. R-8-Hydroxywarfarin Glucuronate beta-glucuronidase
   R-8-Hydroxywarfarin Glucuronate + Water → R-8-Hydroxywarfarin + D-glucuronate + 2 proton  (cytosol)
   Genes: 656408.3.1758_56.peg

149. SCH 488128 beta-glucuronidase
   Water + SCH 488128 → Ezetimibe + D-glucuronate  (cytosol)
   Genes: 656408.3.1758_56.peg

150. SCH 57871 Glucuronide beta-glucuronidase
   Water + SCH 57871 Glucuronide → D-glucuronate + SCH 57871  (cytosol)
   Genes: 656408.3.1758_56.peg

151. Selenate reductase (2-demethylmenaquinone), periplasmatic
   2-Demethylmenaquinol 8 [cytosol] + selenate [periplasm] → 2-Demethylmenaquinone 8 [cytosol] + Water [periplasm] + selenite [periplasm]

152. Selenate reductase (Menaquinol), periplasmatic
   Menaquinol 8 [cytosol] + selenate [periplasm] → Water [periplasm] + Menaquinone 8 [cytosol] + selenite [periplasm]

153. Nw 1689 Acyl Glucuronide beta-glucuronidase
   Water + Nw 1689 Acyl Glucuronide → D-glucuronate + proton + Nw 1689 (N-Dealkylated Safinamide)  (cytosol)
   Genes: 656408.3.1758_56.peg

154. Sulfathiazole Glucuronide beta-glucuronidase
   Water + Sulfathiazole Glucuronide → D-glucuronate + Sulfathiazole  (cytosol)
   Genes: 656408.3.1758_56.peg

155. simvastatin-acyl-glucuronide beta-glucuronidase
   Water + simvastatin-acyl-glucuronide → D-glucuronate + proton + simvastatin dihydroxy acid form  (cytosol)
   Genes: 656408.3.1758_56.peg

156. 2-Sulfamoylacetylphenol Glucuronide beta-glucuronidase
   Water + 2-Sulfamoylacetylphenol Glucuronide → D-glucuronate + proton + 2-Sulfamoylacetylphenol  (cytosol)
   Genes: 656408.3.1758_56.peg

157. SN38 glucuronide beta-glucuronidase
   Water + SN38 glucuronide → D-glucuronate + proton + SN-38  (cytosol)
   Genes: 656408.3.1758_56.peg

158. Sulfinpyrazone Glucuronide beta-glucuronidase
   Water + Sulfinpyrazone Glucuronide → D-glucuronate + Sulfinpyrazone  (cytosol)
   Genes: 656408.3.1758_56.peg

159. Sulfinpyrazone Sulfone Glucuronide beta-glucuronidase
   Water + Sulfinpyrazone Sulfone Glucuronide → D-glucuronate + Sulfinpyrazone Sulfone  (cytosol)
   Genes: 656408.3.1758_56.peg

160. Sitagliptin M3 (Ether Glucuronide Conjugate Of A Hydroxylated Derivative) beta-glucuronidase
   Water + Sitagliptin M3 (Ether Glucuronide Conjugate Of A Hydroxylated Derivative) → D-glucuronate + Sitagliptin  (cytosol)
   Genes: 656408.3.1758_56.peg

161. Sitagliptin M4 (N-Carbomyl Glucuronide Conjugate) beta-glucuronidase
   Water + proton + Sitagliptin M4 (N-Carbomyl Glucuronide Conjugate) → Carbon dioxide + D-glucuronate + Sitagliptin  (cytosol)
   Genes: 656408.3.1758_56.peg

162. S-4-Hydroxywarfarin Glucuronate beta-glucuronidase
   S-4-Hydroxywarfarin Glucuronate + Water → S-4-Hydroxywarfarin + D-glucuronate + 2 proton  (cytosol)
   Genes: 656408.3.1758_56.peg

163. S-6-Hydroxywarfarin Glucuronate beta-glucuronidase
   S-6-Hydroxywarfarin Glucuronate + Water → S-6-Hydroxywarfarin + D-glucuronate + 2 proton  (cytosol)
   Genes: 656408.3.1758_56.peg

164. N-(2-Methyl-3-Chlorophenyl)-Anthranilic Acid beta-glucuronidase
   Water + N-(2-Methyl-3-Chlorophenyl)-Anthranilic Acid → D-glucuronate + proton + Tolfenamic Acid  (cytosol)
   Genes: 656408.3.1758_56.peg

165. Troglitazone Glucuronide beta-glucuronidase
   Water + Troglitazone Glucuronide → D-glucuronate + Troglitazone  (cytosol)
   Genes: 656408.3.1758_56.peg

166. NAD(P) transhydrogenase, periplasmatic, EC 1.6.1.1
   2 proton [periplasm] + Nicotinamide adenine dinucleotide - reduced [cytosol] + Nicotinamide adenine dinucleotide phosphate [cytosol] → 2 proton [cytosol] + Nicotinamide adenine dinucleotide [cytosol] + Nicotinamide adenine dinucleotide phosphate - reduced [cytosol]

167. N-(2-Hydroxymethyl-3-Chlorophenyl)-Anthranilic Acid beta-glucuronidase
   Water + N-(2-Hydroxymethyl-3-Chlorophenyl)-Anthranilic Acid → D-glucuronate + proton + Tolfenamic Acid 2  (cytosol)
   Genes: 656408.3.1758_56.peg

168. N-(2-Hydroxymethyl-3-Chloro-4-Hydroxyphenyl)-Anthranilic Acid beta-glucuronidase
   Water + N-(2-Hydroxymethyl-3-Chloro-4-Hydroxyphenyl)-Anthranilic Acid → D-glucuronate + proton + Tolfenamic Acid 2A  (cytosol)
   Genes: 656408.3.1758_56.peg

169. N-(2-Formyl-3-Chlorophenyl) Anthranilic Acid beta-glucuronidase
   Water + N-(2-Formyl-3-Chlorophenyl) Anthranilic Acid → D-glucuronate + proton + Tolfenamic Acid 3  (cytosol)
   Genes: 656408.3.1758_56.peg

170. Tolfenamic Acid M4A beta-glucuronidase
   Water + Tolfenamic Acid M4A → D-glucuronate + proton + Tolfenamic Acid 1A  (cytosol)
   Genes: 656408.3.1758_56.peg

171. N-(2-Methyl-3- Chloro-4-Hydroxyphenyl)-Anthranilic Acid beta-glucuronidase
   Water + N-(2-Methyl-3- Chloro-4-Hydroxyphenyl)-Anthranilic Acid → D-glucuronate + proton + Tolfenamic Acid 1A  (cytosol)
   Genes: 656408.3.1758_56.peg

172. Tolfenamic Acid M5A beta-glucuronidase
   Water + Tolfenamic Acid M5A → D-glucuronate + Tolfenamic Acid 1B  (cytosol)
   Genes: 656408.3.1758_56.peg

173. Tolfenamic Acid M5B beta-glucuronidase
   Water + Tolfenamic Acid M5B → D-glucuronate + N-(2-Methyl-3-Chloro-5-Hydroxyphenyl)-Anthranilic Acid  (cytosol)
   Genes: 656408.3.1758_56.peg

174. N-(2-Methyl-3-Chloro-5-Hydroxyphenyl)-Anthranilic Acid beta-glucuronidase
   Water + N-(2-Methyl-3-Chloro-5-Hydroxyphenyl)-Anthranilic Acid → D-glucuronate + proton + Tolfenamic Acid 1B  (cytosol)
   Genes: 656408.3.1758_56.peg

175. N-(2-Carboxy-3-Chlorophenyl)-Anthranilic Acid beta-glucuronidase
   Water + N-(2-Carboxy-3-Chlorophenyl)-Anthranilic Acid → D-glucuronate + proton + Tolfenamic Acid 4  (cytosol)
   Genes: 656408.3.1758_56.peg

176. N-(2-Methyl-3-Chloro-4-Metoxyphenyl)-Anthranilic Acid beta-glucuronidase
   Water + N-(2-Methyl-3-Chloro-4-Metoxyphenyl)-Anthranilic Acid → D-glucuronate + proton + Tolfenamic Acid 1X  (cytosol)
   Genes: 656408.3.1758_56.peg

177. Telmisartan Glucuronide beta-glucuronidase
   Water + Telmisartan Glucuronide → D-glucuronate + proton + Telmisartan  (cytosol)
   Genes: 656408.3.1758_56.peg

178. Tolcapone N-Acetyl Amino Glucuronide beta-glucuronidase
   Water + Tolcapone N-Acetyl Amino Glucuronide → D-glucuronate + Tolcapone N-Acetyl Amino Metabolite  (cytosol)
   Genes: 656408.3.1758_56.peg

179. Tolcapone Amine Glucuronide beta-glucuronidase
   Water + Tolcapone Amine Glucuronide → D-glucuronate + Tolcapone Amine Derivative  (cytosol)
   Genes: 656408.3.1758_56.peg

180. Tolcapone 3-Beta-D-Glucuronide beta-glucuronidase
   Water + Tolcapone 3-Beta-D-Glucuronide → D-glucuronate + Tolcapone  (cytosol)
   Genes: 656408.3.1758_56.peg

181. Tempol 1-O-Glucuronide And 4-O-Glucoside beta-glucuronidase
   Water + Tempol 1-O-Glucuronide And 4-O-Glucoside → D-glucuronate + proton + Tempol 4-O-Glucoside  (cytosol)
   Genes: 656408.3.1758_56.peg

182. Tempol 4-O-Glucuronide beta-glucuronidase
   Water + Tempol 4-O-Glucuronide → D-glucuronate + proton + Tempol Hydroxylamine  (cytosol)
   Genes: 656408.3.1758_56.peg

183. thiomethyl-sulphoxide-acetaminophen-glucuronide beta-glucuronidase
   Water + thiomethyl-sulphoxide-acetaminophen-glucuronide → D-glucuronate + thiomethyl-sulphoxide-conjugate-acetaminophen  (cytosol)
   Genes: 656408.3.1758_56.peg

184. Eltrombopag M3 (Glucuronide Conjugate) beta-glucuronidase
   2 S-Adenosyl-L-homocysteine + Eltrombopag M3 (Glucuronide Conjugate) + 4 proton + 2 Nicotinamide adenine dinucleotide - reduced → 2 S-Adenosyl-L-methionine + D-glucuronate + 2 Nicotinamide adenine dinucleotide + Sb-611855 (Intermediate Of M3)  (cytosol)
   Genes: 656408.3.1758_56.peg

185. glucuronide-conjugate of 3-methoxy-acetaminophen beta-glucuronidase
   S-Adenosyl-L-methionine + glucuronide-conjugate of 3-methoxy-acetaminophen + Water → 3-methoxy-acetaminophen + S-Adenosyl-L-homocysteine + D-glucuronate + proton  (cytosol)
   Genes: 656408.3.1758_56.peg

Genes: 656408.3.1758_56.peg, 656408.3.2390_36.peg, 656408.3.1615_48.peg, 656408.3.269.peg